limonene degradation IV (anaerobic) in an organism or community that the file does not name
Subsystem of GCA_000024265.1 (dienerlab/2026_strain_course), a genome-scale metabolic model of an organism or community that the file does not name. It holds 23 reactions and 2 genes.

- H2O + NADP + 2,5-Dioxopentanoate <-> 2 H+ + 2-Oxoglutarate + NADPH in the cytosol. 2,5-dioxopentanoate:NADP+ 5-oxidoreductase (EC 1.2.1.3), encoded by CP001726_1_1834 or CP001726_1_2473.
- H2O + NAD + Acetaldehyde -> 2 H+ + NADH + Acetate in the cytosol. Acetaldehyde:NAD+ oxidoreductase (EC 1.2.1.3), encoded by CP001726_1_1834 or CP001726_1_2473.
- 2 H+ + NADH + beta-Alanine <-> H2O + NAD + 3-Aminopropanal in the cytosol. 3-aminopropanal:NAD+ oxidoreductase (EC 1.2.1.3), encoded by CP001726_1_1834 or CP001726_1_2473.
- H2O + NAD + D-Glyceraldehyde -> 2 H+ + NADH + Glycerate in the cytosol. D-Glyceraldehyde:NAD+ oxidoreductase (EC 1.2.1.3), encoded by CP001726_1_1834 or CP001726_1_2473.
- H2O + NADP + 4-Aminobutanal -> 2 H+ + NADPH + GABA in the cytosol. 4-Aminobutyraldehyde:NAD+ oxidoreductase (EC 1.2.1.3), encoded by CP001726_1_1834 or CP001726_1_2473.
- H2O + NAD + 4-Aminobutanal -> 2 H+ + NADH + GABA in the cytosol. 4-aminobutanal:NAD+ 1-oxidoreductase (EC 1.2.1.3), encoded by CP001726_1_1834 or CP001726_1_2473.
- H2O + NAD + Indoleacetaldehyde <-> 2 H+ + NADH + Indoleacetate in the cytosol. Indole-3-acetaldehyde:NAD+ oxidoreductase (EC 1.2.1.3), encoded by CP001726_1_1834 or CP001726_1_2473.
- H2O + NAD + 2-Propyn-1-al <-> 2 H+ + NADH + Propynoate in the cytosol. 2-Propyn-1-al:NAD+ oxidoreductase (EC 1.2.1.3), encoded by CP001726_1_1834 or CP001726_1_2473.
- 2 H2O + NAD + Glucurone -> 3 H+ + NADH + D-Glucarate in the cytosol. D-Glucuronolactone:NAD+ oxidoreductase (EC 1.2.1.3), encoded by CP001726_1_1834 or CP001726_1_2473.
- H2O + NAD + 4-Trimethylammoniobutanal <-> 2 H+ + NADH + gamma-butyrobetaine in the cytosol. 4-Trimethylammoniobutanal:NAD+ 1-oxidoreductase (EC 1.2.1.3), encoded by CP001726_1_1834 or CP001726_1_2473.
- H2O + NAD + Protocatechuatealdehyde <-> 2 H+ + NADH + Homoprotocatechuate in the cytosol. 3,4-Dihydroxyphenylacetaldehyde:NAD+ oxidoreductase (EC 1.2.1.3), encoded by CP001726_1_1834 or CP001726_1_2473.
- H2O + NAD + 3-Oxo-2-methylpropanoate <-> 2 H+ + NADH + Methylmalonate in the cytosol. (S)-Methylmalonate semialdehyde:NAD+ oxidoreductase (EC 1.2.1.3), encoded by CP001726_1_1834 or CP001726_1_2473.
- H2O + NAD + Imidazole acetaldehyde <-> 2 H+ + NADH + 4-Imidazoleacetate in the cytosol. Imidazole acetaldehyde:NAD+ oxidoreductase (EC 1.2.1.3), encoded by CP001726_1_1834 or CP001726_1_2473.
- H2O + NAD + 3alpha,7alpha-Dihydroxy-5beta-cholestan-26-al <-> 2 H+ + NADH + 3alpha,7alpha-Dihydroxy-5beta-cholestanate in the cytosol. 3alpha,7alpha-Dihydroxy-5beta-cholestan-26-al:NAD+ oxidoreductase (EC 1.2.1.3), encoded by CP001726_1_1834 or CP001726_1_2473.
- H2O + NAD + 3,4-Dihydroxymandelaldehyde <-> 2 H+ + NADH + Dihydroxymandelic acid in the cytosol. 3,4-Dihydroxymandelaldehyde:NAD+ oxidoreductase (EC 1.2.1.3), encoded by CP001726_1_1834 or CP001726_1_2473.
- H2O + NAD + 3-Methoxy-4-hydroxyphenylglycolaldehyde <-> 2 H+ + NADH + Vanillylmandelic acid in the cytosol. 3-Methoxy-4-hydroxyphenylglycolaldehyde:NAD+ oxidoreductase (EC 1.2.1.3), encoded by CP001726_1_1834 or CP001726_1_2473.
- H2O + NAD + 5-Hydroxyindoleacetaldehyde <-> 2 H+ + NADH + 5-Hydroxyindoleacetate in the cytosol. 5-Hydroxyindoleacetaldehyde:NAD+ oxidoreductase (EC 1.2.1.3), encoded by CP001726_1_1834 or CP001726_1_2473.
- H2O + NAD + N4-Acetylaminobutanal <-> 2 H+ + NADH + 4-Acetamidobutanoate in the cytosol. N4-Acetylaminobutanal:NAD+ oxidoreductase (EC 1.2.1.3), encoded by CP001726_1_1834 or CP001726_1_2473.
- H2O + NAD + 2-Chloroethanal <-> 2 H+ + NADH + Chloroacetic acid in the cytosol. Chloroacetaldehyde:NAD+ oxidoreductase (EC 1.2.1.3), encoded by CP001726_1_1834.
- H2O + NAD + Perillaldehyde <-> 2 H+ + NADH + Perillic acid in the cytosol. Aldehyde:NAD+ oxidoreductase (EC 1.2.1.3), encoded by CP001726_1_1834 or CP001726_1_2473.
- H2O + NAD + octanal <-> 2 H+ + NADH + octanoate in the cytosol. 1-octanal dehydrogenase (NAD+) (EC 1.2.1.3), encoded by CP001726_1_1834 or CP001726_1_2473.
- H2O + NAD + 1-Octanal <-> 2 H+ + NADH + octanoate in the cytosol. fatty aldehyde dehydrogenase (EC 1.2.1.3), encoded by CP001726_1_1834 or CP001726_1_2473.
- H2O + NAD + 3-Butyn-1-al <-> 2 H+ + NADH + 3-Butynoate in the cytosol. 3-Butyn-1-al:NAD+ oxidoreductase (EC 1.2.1.3), encoded by CP001726_1_1834 or CP001726_1_2473.